blankName (QuantitativeBiology/ai-hackathon-humangem): Chondroitin / heparan sulfate biosynthesis
Organism: Homo sapiens
45 reactions and 43 genes.

1. MAR07200, EC 2.4.2.26
   [protein]-L-serine + UDP-xylose -> H+ + UDP + Xyl-L-Ser-[protein]  (endoplasmic reticulum)
   Genes: XYLT2 or XYLT1
   Rhea 50192; KEGG R05925; MetaNetX MNXR105263, MNXR109949

2. MAR07202, EC 2.4.1.133
   UDP-galactose + Xyl-L-Ser-[protein] -> Gal-Xyl-L-Ser-[protein] + H+ + UDP  (Golgi apparatus)
   Genes: B4GALT7
   Rhea 15297; KEGG R05926; MetaNetX MNXR100017, MNXR109950

3. MAR07203, EC 2.4.1.134
   Gal-Xyl-L-Ser-[protein] + UDP-galactose -> Gal2-Xyl-L-Ser-[protein] + H+ + UDP  (Golgi apparatus)
   Genes: B3GALT6
   Rhea 11780; KEGG R05927; MetaNetX MNXR100016

4. MAR07205, EC 2.4.1.135
   Gal2-Xyl-L-Ser-[protein] + UDP-glucuronate -> 3-beta-D-glucuronosyl-3-beta-D-galactosyl-4-beta-D-galactosyl-O-beta-D-xylosylprotein + H+ + UDP  (Golgi apparatus)
   Genes: B3GAT1 or B3GAT2 or B3GAT3
   Rhea 24168; KEGG R05928; MetaNetX MNXR100174, MNXR108999

5. MAR07206, EC 2.4.1.174
   3-beta-D-glucuronosyl-3-beta-D-galactosyl-4-beta-D-galactosyl-O-beta-D-xylosylprotein + UDP-N-acetyl-D-galactosamine -> chondroitin sulfate precursor (GalNAc-GlcA-(Gal)2-Xyl-L-Ser (protein)) + H+ + UDP  (Golgi apparatus)
   Genes: CSGALNACT1 or CSGALNACT2
   Rhea 23464; KEGG R05929; MetaNetX MNXR109951, MNXR99995

6. MAR07491, EC 2.8.2.5, 2.8.2.35
   chondroitin sulfate precursor (GalNAc-GlcA-(Gal)2-Xyl-L-Ser (protein)) + 2 PAPS -> chondroitin sulfate A (GalNAc4S-GlcA), B (IdoA2S-GalNAc4S), and E (GalNAc4,6diS-GlcA), precursor 1 + 2 H+ + 2 PAP  (Golgi apparatus)
   Genes: CHST12 or CHST14 or CHST11 or CHST13
   MetaNetX MNXR104173

7. MAR07492, EC 2.8.2.17
   chondroitin sulfate A (GalNAc4S-GlcA), B (IdoA2S-GalNAc4S), and E (GalNAc4,6diS-GlcA), precursor 1 + 2 PAPS -> chondroitin sulfate E (GalNAc4,6diS-GlcA), precursor 2 + 2 H+ + 2 PAP  (Golgi apparatus)
   Genes: CHST7
   MetaNetX MNXR104197

8. MAR07493, EC 2.4.1.175, 2.4.1.226
   chondroitin sulfate E (GalNAc4,6diS-GlcA), precursor 2 + UDP-glucuronate -> chondroitin sulfate E (GalNAc4,6diS-GlcA), precursor 3 + H+ + UDP  (Golgi apparatus)
   Genes: CHPF2 or CHPF or CHSY1 or CHSY3
   MetaNetX MNXR100169

9. MAR07494, EC 2.4.1.226
   chondroitin sulfate E (GalNAc4,6diS-GlcA), precursor 3 + UDP-N-acetylglucosamine -> chondroitin sulfate E (GalNAc4,6diS-GlcA), precursor 4 + H+ + UDP  (Golgi apparatus)
   Genes: CHPF or CHSY1 or CSGALNACT1 or CSGALNACT2 or CHSY3
   MetaNetX MNXR100000

10. MAR07551
   chondroitin sulfate E (GalNAc4,6diS-GlcA), precursor 4 + PAPS -> chondroitin sulfate E (GalNAc4,6diS-GlcA), precursor 5a + H+ + PAP  (Golgi apparatus)
   Genes: CHST12 or CHST14 or CHST11 or CHST13
   MetaNetX MNXR104175

11. MAR07553, EC 2.8.2.17
   chondroitin sulfate E (GalNAc4,6diS-GlcA), precursor 5a + PAPS -> chondroitin sulfate E (GalNAc4,6diS-GlcA) proteoglycan + H+ + PAP  (Golgi apparatus)
   Genes: CHST7
   MetaNetX MNXR104198

12. MAR07552, EC 2.8.2.17, 2.8.2.33
   chondroitin sulfate E (GalNAc4,6diS-GlcA), precursor 4 + PAPS -> chondroitin sulfate E (GalNAc4,6diS-GlcA), precursor 5b + H+ + PAP  (Golgi apparatus)
   Genes: CHST3 or CHST7 or CHST15
   MetaNetX MNXR104199

13. MAR07554
   chondroitin sulfate E (GalNAc4,6diS-GlcA), precursor 5b + PAPS -> chondroitin sulfate E (GalNAc4,6diS-GlcA) proteoglycan + H+ + PAP  (Golgi apparatus)
   Evidence: PMID 10956661
   MetaNetX MNXR104177

14. MAR07495, EC 2.4.1.175, 2.4.1.226
   chondroitin sulfate A (GalNAc4S-GlcA), B (IdoA2S-GalNAc4S), and E (GalNAc4,6diS-GlcA), precursor 1 + UDP-glucuronate -> chondroitin sulfate A (GalNAc4S-GlcA) and B (IdoA2S-GalNAc4S), precursor 2 + H+ + UDP  (Golgi apparatus)
   Genes: CHPF2 or CHPF or CHSY1 or CHSY3
   MetaNetX MNXR100166

15. MAR07496, EC 2.4.1.226
   chondroitin sulfate A (GalNAc4S-GlcA) and B (IdoA2S-GalNAc4S), precursor 2 + UDP-N-acetylglucosamine -> chondroitin sulfate A (GalNAc4S-GlcA) and B (IdoA2S-GalNAc4S), precursor 3 + H+ + UDP  (Golgi apparatus)
   Genes: CHPF or CHSY1 or CSGALNACT1 or CSGALNACT2 or CHSY3
   MetaNetX MNXR99997

16. MAR07497
   chondroitin sulfate A (GalNAc4S-GlcA) and B (IdoA2S-GalNAc4S), precursor 3 -> chondroitin sulfate B (IdoA2S-GalNAc4S), precursor 4  (Golgi apparatus)
   MetaNetX MNXR100164

17. MAR07509, EC 2.8.2.5, 2.8.2.35
   chondroitin sulfate B (IdoA2S-GalNAc4S), precursor 4 + PAPS -> chondroitin sulfate B (IdoA2S-GalNAc4s), precursor 5 + H+ + PAP  (Golgi apparatus)
   Genes: CHST12 or CHST14 or CHST11 or CHST13
   MetaNetX MNXR104178

18. MAR07510, EC 5.1.3.19, 2.8.2.-
   chondroitin sulfate B (IdoA2S-GalNAc4s), precursor 5 + PAPS -> chondroitin sulfate B - dermatan sulfate (IdoA2S-GalNAc4S) proteoglycan + H+ + PAP  (Golgi apparatus)
   Genes: DSE or UST
   MetaNetX MNXR104157

19. MAR07498
   chondroitin sulfate A (GalNAc4S-GlcA) and B (IdoA2S-GalNAc4S), precursor 3 + PAPS -> chondroitin sulfate A (GalNAc4S-GlcA) proteoglycan + H+ + PAP  (Golgi apparatus)
   Genes: CHST12 or CHST14 or CHST11 or CHST13
   MetaNetX MNXR104174

20. MAR07519, EC 2.8.2.17, 2.8.2.33
   chondroitin sulfate precursor (GalNAc-GlcA-(Gal)2-Xyl-L-Ser (protein)) + 2 PAPS -> chondroitin sulfate C (GalNAc6S-GlcA) and D (GlcNAc6S-GlcA2S), precursor 1 + 2 H+ + 2 PAP  (Golgi apparatus)
   Genes: CHST3 or CHST7 or CHST15
   MetaNetX MNXR104193

21. MAR07490
   chondroitin sulfate C (GalNAc6S-GlcA) and D (GlcNAc6S-GlcA2S), precursor 1 + 2 PAPS -> chondroitin sulfate E (GalNAc4,6diS-GlcA), precursor 2 + 2 H+ + 2 PAP  (Golgi apparatus)
   MetaNetX MNXR104176

22. MAR07520, EC 2.4.1.175, 2.4.1.226
   chondroitin sulfate C (GalNAc6S-GlcA) and D (GlcNAc6S-GlcA2S), precursor 1 + UDP-glucuronate -> chondroitin sulfate C (GalNAc6S-GlcA), precursor 2 + H+ + UDP  (Golgi apparatus)
   Genes: CHPF2 or CHPF or CHSY1 or CHSY3
   MetaNetX MNXR100167

23. MAR07521, EC 2.4.1.226
   chondroitin sulfate C (GalNAc6S-GlcA), precursor 2 + UDP-N-acetylglucosamine -> chondroitin sulfate C (GalNAc6S-GlcA), precursor 3 + H+ + UDP  (Golgi apparatus)
   Genes: CHPF or CHSY1 or CSGALNACT1 or CSGALNACT2 or CHSY3
   MetaNetX MNXR99998

24. MAR07522, EC 2.8.2.17, 2.8.2.33
   chondroitin sulfate C (GalNAc6S-GlcA), precursor 3 + PAPS -> chondroitin sulfate C (GalNAc6S-GlcA) proteoglycan + H+ + PAP  (Golgi apparatus)
   Genes: CHST3 or CHST7 or CHST15
   MetaNetX MNXR104195

25. MAR07534, EC 2.8.2.-
   chondroitin sulfate C (GalNAc6S-GlcA) and D (GlcNAc6S-GlcA2S), precursor 1 + PAPS -> chondroitin sulfate D (GlcNAc6S-GlcA2S) precursor 2 + H+ + PAP  (Golgi apparatus)
   Genes: UST
   MetaNetX MNXR104155

26. MAR07535, EC 2.4.1.175, 2.4.1.226
   chondroitin sulfate D (GlcNAc6S-GlcA2S) precursor 2 + UDP-glucuronate -> chondroitin sulfate D (GlcNAc6S-GlcA2S), precursor 3 + H+ + UDP  (Golgi apparatus)
   Genes: CHPF2 or CHPF or CHSY1 or CHSY3
   MetaNetX MNXR100168

27. MAR07536, EC 2.4.1.226
   chondroitin sulfate D (GlcNAc6S-GlcA2S), precursor 3 + UDP-N-acetylglucosamine -> chondroitin sulfate D (GlcNAc6S-GlcA2S), precursor 4 + H+ + UDP  (Golgi apparatus)
   Genes: CHPF or CHSY1 or CSGALNACT1 or CSGALNACT2 or CHSY3
   MetaNetX MNXR99999

28. MAR07537, EC 2.8.2.17, 2.8.2.33
   chondroitin sulfate D (GlcNAc6S-GlcA2S), precursor 4 + PAPS -> chondroitin sulfate D (GlcNAc6S-GlcA2S), precursor 5 + H+ + PAP  (Golgi apparatus)
   Genes: CHST3 or CHST7 or CHST15
   MetaNetX MNXR104196

29. MAR07538, EC 2.8.2.-
   chondroitin sulfate D (GlcNAc6S-GlcA2S), precursor 5 + PAPS -> chondroitin sulfate D (GlcNAc6S-GlcA2S) proteoglycan + H+ + PAP  (Golgi apparatus)
   Genes: UST
   MetaNetX MNXR104156

30. MAR07207, EC 2.4.1.223
   3-beta-D-glucuronosyl-3-beta-D-galactosyl-4-beta-D-galactosyl-O-beta-D-xylosylprotein + UDP-N-acetylglucosamine -> H+ + heparan sulfate, precursor 1 + UDP  (Golgi apparatus)
   Genes: EXTL3 or EXTL2
   Rhea 16221; KEGG R05930; MetaNetX MNXR100200, MNXR109952

31. MAR07208, EC 2.4.1.224, 2.4.1.225
   heparan sulfate, precursor 1 + UDP-glucuronate -> H+ + heparan sulfate, precursor 2 + UDP  (Golgi apparatus)
   Genes: EXT2 and EXT1
   MetaNetX MNXR100170

32. MAR07209, EC 2.4.1.223, 2.4.1.224, 2.4.1.225
   heparan sulfate, precursor 2 + UDP-N-acetylglucosamine -> H+ + heparan sulfate, precursor 3 + UDP  (Golgi apparatus)
   Genes: (EXT2 and EXT1) or EXTL3 or EXTL1
   MetaNetX MNXR100202

33. MAR07210, EC 2.4.1.224, 2.4.1.225
   heparan sulfate, precursor 3 + UDP-glucuronate -> H+ + heparan sulfate, precursor 4 + UDP  (Golgi apparatus)
   Genes: EXT2 and EXT1
   MetaNetX MNXR100171

34. MAR07211, EC 2.4.1.223, 2.4.1.224, 2.4.1.225
   heparan sulfate, precursor 4 + UDP-N-acetylglucosamine -> H+ + heparan sulfate, precursor 5 + UDP  (Golgi apparatus)
   Genes: (EXT2 and EXT1) or EXTL3 or EXTL1
   MetaNetX MNXR100203

35. MAR07212, EC 2.4.1.224, 2.4.1.225
   heparan sulfate, precursor 5 + UDP-glucuronate -> H+ + heparan sulfate, precursor 6 + UDP  (Golgi apparatus)
   Genes: EXT2 and EXT1
   MetaNetX MNXR100172

36. MAR07213, EC 2.4.1.223, 2.4.1.224, 2.4.1.225
   heparan sulfate, precursor 6 + UDP-N-acetylglucosamine -> H+ + heparan sulfate, precursor 7 + UDP  (Golgi apparatus)
   Genes: (EXT2 and EXT1) or EXTL3 or EXTL1
   MetaNetX MNXR100204

37. MAR07214, EC 2.4.1.224, 2.4.1.225
   heparan sulfate, precursor 7 + UDP-glucuronate -> H+ + heparan sulfate, precursor 8 + UDP  (Golgi apparatus)
   Genes: EXT2 and EXT1
   MetaNetX MNXR100173

38. MAR07215, EC 2.4.1.223, 2.4.1.224, 2.4.1.225
   heparan sulfate, precursor 8 + UDP-N-acetylglucosamine -> H+ + heparan sulfate, precursor 9 + UDP  (Golgi apparatus)
   Genes: (EXT2 and EXT1) or EXTL3 or EXTL1
   MetaNetX MNXR100205

39. MAR07216, EC 2.8.2.8
   4 H2O + heparan sulfate, precursor 9 + 4 PAPS -> 4 acetate + 4 H+ + heparan sulfate, precursor 10 + 4 PAP  (Golgi apparatus)
   Genes: NDST1 or NDST4 or NDST3 or NDST2
   MetaNetX MNXR100194

40. heparosan-N-sulfate-D-glucuronate glucurono-5-epimerase, EC 5.1.3.17
   heparan sulfate, precursor 10 -> heparan sulfate, precursor 11  (Golgi apparatus)
   Genes: GLCE
   Rhea 20197; KEGG R04389; MetaNetX MNXR100165, MNXR108860

41. MAR07218, EC 2.8.2.-
   heparan sulfate, precursor 11 + 2 PAPS -> 2 H+ + heparan sulfate, precursor 12 + 2 PAP  (Golgi apparatus)
   Genes: HS2ST1
   MetaNetX MNXR104158

42. MAR07219, EC 2.8.2.-
   heparan sulfate, precursor 12 + 3 PAPS -> 3 H+ + heparan sulfate, precursor 13 + 3 PAP  (Golgi apparatus)
   Genes: HS6ST1 or HS6ST2 or HS6ST3
   MetaNetX MNXR104200

43. MAR07220, EC 2.8.2.23
   heparan sulfate, precursor 13 + PAPS -> H+ + heparan sulfate, precursor 14 + PAP  (Golgi apparatus)
   Genes: HS3ST1 or HS3ST4 or HS3ST5
   MetaNetX MNXR104165

44. MAR07221, EC 2.8.2.23, 2.8.2.29
   heparan sulfate, precursor 14 + PAPS -> H+ + heparan sulfate, precursor 15 + PAP  (Golgi apparatus)
   Genes: HS3ST2 or HS3ST4 or HS3ST5
   MetaNetX MNXR104166

45. MAR07222, EC 2.8.2.23, 2.8.2.30
   heparan sulfate, precursor 15 + PAPS -> H+ + heparan sulfate proteoglycan + PAP  (Golgi apparatus)
   Genes: HS3ST1 or HS3ST3B1 or HS3ST3A1 or HS3ST6 or HS3ST4 or HS3ST5
   MetaNetX MNXR104167